Cardiolipin Biosynthesis CL(a-13:0/i-14:0/18:0/25:0) (PW522941)

Organism: Mus musculus
Category: Metabolic
Propagated by homology from PW397040

Summary:
Cardiolipin (CL) is an important component of the inner mitochondrial membrane where it constitutes about 20% of the total lipid composition. It is essential for the optimal function of numerous enzymes that are involved in mitochondrial energy metabolism (Wikipedia). Cardiolipin biosynthesis occurs mainly in the mitochondria, but there also exists an alternative synthesis route for CDP-diacylglycerol that takes place in the endoplasmic reticulum. This second route may supplement this pathway. All membrane-localized enzymes are coloured dark green in the image. First, dihydroxyacetone phosphate (or glycerone phosphate) from glycolysis is used by the cytosolic enzyme glycerol-3-phosphate dehydrogenase [NAD(+)] to synthesize sn-glycerol 3-phosphate. Second, the mitochondrial outer membrane enzyme glycerol-3-phosphate acyltransferase esterifies an acyl-group to the sn-1 position of sn-glycerol 3-phosphate to form 1-acyl-sn-glycerol 3-phosphate (lysophosphatidic acid or LPA). Third, the enzyme 1-acyl-sn-glycerol-3-phosphate acyltransferase converts LPA into phosphatidic acid (PA or 1,2-diacyl-sn-glycerol 3-phosphate) by esterifying an acyl-group to the sn-2 position of the glycerol backbone. PA is then transferred to the inner mitochondrial membrane to continue cardiolipin synthesis. Fourth, magnesium-dependent phosphatidate cytidylyltransferase catalyzes the conversion of PA into CDP-diacylglycerol. Fifth, CDP-diacylglycerol--glycerol-3-phosphate 3-phosphatidyltransferase synthesizes phosphatidylglycerophosphate (PGP). Sixth, phosphatidylglycerophosphatase and protein-tyrosine phosphatase dephosphorylates PGP to form phosphatidylglycerol (PG). Last, cardiolipin synthase catalyzes the synthesis of cardiolipin by transferring a phosphatidyl group from a second CDP-diacylglycerol to PG. It requires a divalent metal cation cofactor.

Proteins:
Glycerol-3-phosphate dehydrogenase [NAD(+)], cytoplasmic (Gpd1, P13707); Glycerol-3-phosphate dehydrogenase [NAD(+)], cytoplasmic (Gpd1, Q5DTS5); 1-Acyl-sn-glycerol-3-phosphate acyltransferase epsilon (Agpat5, Q9D1E8); 1-acyl-sn-glycerol-3-phosphate acyltransferase epsilon (Agpat5, Q8CGN6); Phosphatidate cytidylyltransferase 2 (Cds2, Q99L43); Phosphatidate cytidylyltransferase 2 (Cds2, Q6NSU1); CDP-diacylglycerol--glycerol-3-phosphate 3-phosphatidyltransferase, mitochondrial (Pgs1, Q8BHF7); CDP-diacylglycerol--glycerol-3-phosphate 3-phosphatidyltransferase, mitochondrial (Pgs1, Q8R4R7); Phosphatidylglycerophosphatase and protein-tyrosine phosphatase 1 (Ptpmt1, Q66GT5); Phosphatidylglycerophosphatase and protein-tyrosine phosphatase 1 (Ptpmt1, Q9D622); Glycerol-3-phosphate acyltransferase; Cardiolipin synthase

Genes in the diagram:
Gpam, Crls1

Metabolites:
Anteisotridecanoyl-CoA; CDP-DG(18:0/25:0); CDP-DG(a-13:0/i-14:0); Coenzyme A; Cytidine monophosphate; Cytidine triphosphate; Dihydroxyacetone phosphate; Glycerol 3-phosphate; Hydrogen Ion; Isotetradecanoyl-CoA; LysoPA(a-13:0/0:0); NAD; NADH; PA(a-13:0/i-14:0); PG(16:0/16:0); PGP(a-13:0/i-14:0); Phosphate; Pyrophosphate; Water

Reactions among these elements:
1. Dihydroxyacetone phosphate + NADH => Glycerol 3-phosphate + NAD; catalyst: Glycerol-3-phosphate dehydrogenase [NAD(+)], cytoplasmic (Gpd1)
2. Anteisotridecanoyl-CoA + Glycerol 3-phosphate => Coenzyme A + LysoPA(a-13:0/0:0); catalyst: Glycerol-3-phosphate acyltransferase
3. LysoPA(a-13:0/0:0) + Isotetradecanoyl-CoA => PA(a-13:0/i-14:0) + Coenzyme A; catalyst: 1-Acyl-sn-glycerol-3-phosphate acyltransferase epsilon
4. Cytidine triphosphate + PA(a-13:0/i-14:0) => Pyrophosphate + CDP-DG(a-13:0/i-14:0); catalyst: Phosphatidate cytidylyltransferase 2
5. CDP-DG(a-13:0/i-14:0) + Glycerol 3-phosphate => PGP(a-13:0/i-14:0) + Cytidine monophosphate; catalyst: CDP-diacylglycerol--glycerol-3-phosphate 3-phosphatidyltransferase, mitochondrial